793 (emmaatlls/git_repository_emma): Lipids
Organism: an organism or community that the file does not name
7 reactions and 5 genes.
The model file names no subsystems; reactions are grouped by the subsystem or pathway that their identifiers have in BiGG, VMH, KEGG or MetaCyc, so a group may be only a fragment of its pathway.

reaction | equation | compartment | EC | gene rule | PMID
Acetyl CoA C acyltransferase  decanoyl CoA | Acetyl-CoA + Decanoyl CoA <=> 3-Oxododecanoyl-CoA + CoA | cytosol | 2.3.1.16 | COIDJP_00558 | -
Acetyl CoA C acyltransferase  dodecanoyl CoA | Acetyl-CoA + Dodecanoyl CoA n C120CoA <=> 3-Oxotetradecanoyl-CoA + CoA | cytosol | - | COIDJP_00558 | -
Acyl CoA dehydrogenase  2 methylbutnoyl CoA | 2 2-Methylbutanoyl-CoA + O2 => 2 Trans-2-Methylbut-2-enoyl-CoA + 2 H2O | cytosol | 1.3.99.2 | COIDJP_02084 or COIDJP_05149 | -
Acyl CoA dehydrogenase  decanoyl CoA | Decanoyl CoA + NAD+ <=> Trans-Dec-2-enoyl-CoA + H+ + NADH | cytosol | 1.3.99.3 | COIDJP_02084 | -
Acyl CoA dehydrogenase  dodecanoyl CoA | Dodecanoyl CoA n C120CoA + NAD+ <=> H+ + NADH + Trans Dodec 2 enoyl CoA | cytosol | - | COIDJP_02084 | -
Acyl-CoA dehydrogenase (hexadecanoyl-CoA) | NAD+ + Palmitoyl-CoA (n-C16:0CoA) <=> H+ + Trans-Hexadec-2-enoyl-CoA + NADH | cytosol | - | COIDJP_02084 | -
B-ketoacyl synthetase (n-C14:0) | Acetyl-CoA + 17 H+ + 6 Malonyl CoA + 12 NADPH => 6 CO2 + 7 CoA + 5 H2O + 12 NADP+ + Tetradecanoate (n-C14:0) | cytosol | 2.3.1.41 | COIDJP_04921 and COIDJP_04922 | -

Genes: COIDJP_00558, COIDJP_02084, COIDJP_05149, COIDJP_04921, COIDJP_04922